Metabolic pathways - Candidatus Puniceispirillum marinum (part 2 of 7)
KEGG pathway apb01100
Organism: Candidatus Puniceispirillum marinum (Prokaryotes > Bacteria > Alphaproteobacteria > Puniceispirillum)
Genes are placed on KEGG's reference pathway by orthology. The organism may not use every step.
Only part of this genome's gene assignments is listed here.

## Glyoxylate cycle (module M00012, complete in this genome)
5. Acetyl-CoA + Glyoxylate <=> (S)-Malate. (S)-Malate + CoA <=> Acetyl-CoA + H2O + Glyoxylate (R00472, EC 2.3.3.9). Catalysed by malate synthase: SAR116_1669.
6. (S)-Malate <=> Oxaloacetate. (S)-Malate + NAD+ <=> Oxaloacetate + NADH + H+ (R00342, EC 1.1.1.37). Catalysed by malate dehydrogenase: SAR116_1831.

## Glycolysis, core module involving three-carbon compounds (module M00002, complete in this genome)
1. Glycerone phosphate <=> D-Glyceraldehyde 3-phosphate. D-Glyceraldehyde 3-phosphate <=> Glycerone phosphate (R01015, EC 5.3.1.1). Catalysed by triosephosphate isomerase (TIM): SAR116_0198.
2. D-Glyceraldehyde 3-phosphate <=> 3-Phospho-D-glyceroyl phosphate. D-Glyceraldehyde 3-phosphate + Orthophosphate + NAD+ <=> 3-Phospho-D-glyceroyl phosphate + NADH + H+ (R01061, EC 1.2.1.12). Catalysed by glyceraldehyde 3-phosphate dehydrogenase (phosphorylating): SAR116_0883, SAR116_2285.
3. 3-Phospho-D-glyceroyl phosphate <=> 3-Phospho-D-glycerate. ATP + 3-Phospho-D-glycerate <=> ADP + 3-Phospho-D-glyceroyl phosphate (R01512, EC 2.7.2.3). Catalysed by phosphoglycerate kinase: SAR116_0729.
4. 3-Phospho-D-glycerate <=> 2-Phospho-D-glycerate. 2-Phospho-D-glycerate <=> 3-Phospho-D-glycerate (R01518, EC 5.4.2.12). Catalysed by 2,3-bisphosphoglycerate-independent phosphoglycerate mutase: SAR116_1848.
5. 2-Phospho-D-glycerate <=> Phosphoenolpyruvate. 2-Phospho-D-glycerate <=> Phosphoenolpyruvate + H2O (R00658, EC 4.2.1.11). Catalysed by enolase 1/2/3: SAR116_0203.
6. Phosphoenolpyruvate <=> Pyruvate. ATP + Pyruvate <=> ADP + Phosphoenolpyruvate (R00200, EC 2.7.1.40). Catalysed by pyruvate kinase: SAR116_1437.

## Threonine biosynthesis, aspartate => homoserine => threonine (module M00018, complete in this genome)
1. L-Aspartate <=> 4-Phospho-L-aspartate. Reaction R00480 (SAR116_1927), as in step 1 of module M00016.
2. 4-Phospho-L-aspartate <=> L-Aspartate 4-semialdehyde. Reaction R02291 (SAR116_1824), as in step 2 of module M00016.
3. L-Aspartate 4-semialdehyde <=> L-Homoserine. L-Homoserine + NAD+ <=> L-Aspartate 4-semialdehyde + NADH + H+ (R01773, EC 1.1.1.3). Catalysed by homoserine dehydrogenase: SAR116_0486. Alternatively: L-Homoserine + NADP+ <=> L-Aspartate 4-semialdehyde + NADPH + H+ (R01775, EC 1.1.1.3). Catalysed by homoserine dehydrogenase: SAR116_0486.
4. L-Homoserine <=> O-Phospho-L-homoserine. ATP + L-Homoserine <=> ADP + O-Phospho-L-homoserine (R01771, EC 2.7.1.39). Catalysed by homoserine kinase type II: SAR116_1107.
5. O-Phospho-L-homoserine <=> L-Threonine. O-Phospho-L-homoserine + H2O <=> L-Threonine + Orthophosphate (R01466, EC 4.2.3.1). Catalysed by threonine synthase: SAR116_1113.

## Lycopene biosynthesis, geranylgeranyl-PP => lycopene (module M00097, complete in this genome)
1. Geranylgeranyl diphosphate <=> Prephytoene diphosphate. 2 Geranylgeranyl diphosphate <=> Diphosphate + Prephytoene diphosphate (R02065, EC 2.5.1.32). Catalysed by 15-cis-phytoene synthase: SAR116_2129.
2. Prephytoene diphosphate <=> 15-cis-Phytoene. Prephytoene diphosphate <=> Diphosphate + 15-cis-Phytoene (R04218, EC 2.5.1.32). Catalysed by 15-cis-phytoene synthase: SAR116_2129.
3. 15-cis-Phytoene <=> 15,9'-dicis-Phytofluene. Reaction R09653.
4. 15,9'-dicis-Phytofluene <=> 9,15,9'-tricis-zeta-Carotene. Reaction R09654.
5. 9,15,9'-tricis-zeta-Carotene <=> 9,9'-dicis-zeta-Carotene. Reaction R09655.
6. 9,9'-dicis-zeta-Carotene <=> 7,9,9'-tricis-Neurosporene. Reaction R09656.
7. 7,9,9'-tricis-Neurosporene <=> 7,9,7',9'-tetracis-Lycopene. Reaction R09658.
8. 7,9,7',9'-tetracis-Lycopene <=> Lycopene. Reaction R07512.
9. From the product of step 2: 15-cis-Phytoene <=> all-trans-Phytofluene. 15-cis-Phytoene + Acceptor <=> all-trans-Phytofluene + Reduced acceptor (R09692, EC 1.3.99.28, 1.3.99.29, 1.3.99.31). Catalysed by phytoene desaturase: SAR116_2128.
10. all-trans-Phytofluene <=> all-trans-zeta-Carotene. all-trans-Phytofluene + Acceptor <=> all-trans-zeta-Carotene + Reduced acceptor (R04787, EC 1.3.99.28, 1.3.99.29, 1.3.99.31). Catalysed by phytoene desaturase: SAR116_2128.
11. all-trans-zeta-Carotene <=> all-trans-Neurosporene. all-trans-zeta-Carotene + Reduced acceptor + Oxygen <=> all-trans-Neurosporene + 2 H2O + Acceptor (R04798, EC 1.3.99.26, 1.3.99.28, 1.3.99.31). Catalysed by phytoene desaturase: SAR116_2128.
12. all-trans-Neurosporene <=> Lycopene. all-trans-Neurosporene + Reduced acceptor + Oxygen <=> Lycopene + Acceptor + 2 H2O (R04800, EC 1.3.99.26, 1.3.99.31). Catalysed by phytoene desaturase: SAR116_2128.

## Adenine ribonucleotide degradation, AMP => Urate (module M00958, complete in this genome)
1. AMP <=> IMP. Reaction R00181.
2. IMP <=> Inosine. IMP + H2O <=> Inosine + Orthophosphate (R01126, EC 3.1.3.5). Catalysed by 5'/3'-nucleotidase: SAR116_0411.
3. From the substrate of step 1: AMP <=> Adenosine. AMP + H2O <=> Adenosine + Orthophosphate (R00183, EC 3.1.3.5). Catalysed by 5'/3'-nucleotidase: SAR116_0411.
4. Adenosine <=> Inosine. Adenosine + H2O <=> Inosine + Ammonia (R01560, EC 3.5.4.4). Catalysed by purine-nucleoside/S-methyl-5'-thioadenosine phosphorylase / adenosine deaminase: SAR116_2195.
5. Inosine <=> Hypoxanthine. Inosine + Orthophosphate <=> Hypoxanthine + alpha-D-Ribose 1-phosphate (R01863, EC 2.4.2.1). Catalysed by purine-nucleoside/S-methyl-5'-thioadenosine phosphorylase / adenosine deaminase: SAR116_2195.
6. Hypoxanthine <=> Xanthine. Hypoxanthine + NAD+ + H2O <=> Xanthine + NADH + H+ (R01768, EC 1.17.1.4). Catalysed by xanthine dehydrogenase small subunit: SAR116_1380; xanthine dehydrogenase large subunit: SAR116_1379.
7. Xanthine <=> Urate. Xanthine + NAD+ + H2O <=> Urate + NADH + H+ (R02103, EC 1.17.1.4). Catalysed by xanthine dehydrogenase small subunit: SAR116_1380; xanthine dehydrogenase large subunit: SAR116_1379.

## Guanine ribonucleotide biosynthesis, IMP => GDP,GTP (module M00050, complete in this genome)
1. IMP <=> Xanthosine 5'-phosphate. IMP + NAD+ + H2O <=> Xanthosine 5'-phosphate + NADH + H+ (R01130, EC 1.1.1.205). Catalysed by IMP dehydrogenase: SAR116_2483.
2. Xanthosine 5'-phosphate <=> GMP. ATP + Xanthosine 5'-phosphate + Ammonia <=> AMP + Diphosphate + GMP (R01230, EC 6.3.5.2). Catalysed by GMP synthase (glutamine-hydrolysing): SAR116_2485. Alternatively: ATP + Xanthosine 5'-phosphate + L-Glutamine + H2O <=> AMP + Diphosphate + GMP + L-Glutamate (R01231, EC 6.3.5.2). Catalysed by GMP synthase (glutamine-hydrolysing): SAR116_2485.
3. GMP <=> GDP. ATP + GMP <=> ADP + GDP (R00332, EC 2.7.4.8). Catalysed by guanylate kinase: SAR116_0636.
4. GDP <=> GTP. ATP + GDP <=> ADP + GTP (R00330, EC 2.7.4.6). Catalysed by nucleoside-diphosphate kinase: SAR116_0628.

## Pyrimidine ribonucleotide biosynthesis, UMP => UDP/UTP,CDP/CTP (module M00052, complete in this genome)
1. UMP <=> UDP. ATP + UMP <=> ADP + UDP (R00158, EC 2.7.4.22). Catalysed by uridylate kinase: SAR116_0517.
2. UDP <=> UTP. ATP + UDP <=> ADP + UTP (R00156, EC 2.7.4.6). Catalysed by nucleoside-diphosphate kinase: SAR116_0628.
3. UTP <=> CTP. ATP + UTP + Ammonia <=> ADP + Orthophosphate + CTP (R00571, EC 6.3.4.2). Catalysed by CTP synthase: SAR116_0201. Alternatively: ATP + UTP + L-Glutamine + H2O <=> ADP + Orthophosphate + CTP + L-Glutamate (R00573, EC 6.3.4.2). Catalysed by CTP synthase: SAR116_0201.
4. CTP <=> CDP. ATP + CDP <=> ADP + CTP (R00570, EC 2.7.4.6). Catalysed by nucleoside-diphosphate kinase: SAR116_0628.

## Glucuronate degradation, glucuronate => pyruvate + glyceraldehyde-3P (module M00061, complete in this genome)
1. D-Glucuronate <=> D-Fructuronate (R01482, EC 5.3.1.12). Catalysed by glucuronate isomerase: SAR116_0902.
2. D-Fructuronate <=> D-Mannonate. D-Mannonate + NAD+ <=> D-Fructuronate + NADH + H+ (R02454, EC 1.1.1.57). Catalysed by fructuronate reductase: SAR116_0903.
3. D-Mannonate <=> 2-Dehydro-3-deoxy-D-gluconate. D-Mannonate <=> 2-Dehydro-3-deoxy-D-gluconate + H2O (R05606, EC 4.2.1.8). Catalysed by mannonate dehydratase: SAR116_0904.
4. 2-Dehydro-3-deoxy-D-gluconate <=> 2-Dehydro-3-deoxy-6-phospho-D-gluconate. ATP + 2-Dehydro-3-deoxy-D-gluconate <=> ADP + 2-Dehydro-3-deoxy-6-phospho-D-gluconate (R01541, EC 2.7.1.45). Catalysed by 2-dehydro-3-deoxygluconokinase: SAR116_0905.
5. 2-Dehydro-3-deoxy-6-phospho-D-gluconate <=> Pyruvate + D-Glyceraldehyde 3-phosphate. 2-Dehydro-3-deoxy-6-phospho-D-gluconate <=> D-Glyceraldehyde 3-phosphate + Pyruvate (R05605, EC 4.1.2.14). Catalysed by 2-dehydro-3-deoxyphosphogluconate aldolase / (4S)-4-hydroxy-2-oxoglutarate aldolase: SAR116_1989.

## Citrate cycle, second carbon oxidation, 2-oxoglutarate => oxaloacetate (module M00011, complete in this genome)
1. 2-Oxoglutarate + Enzyme N6-(lipoyl)lysine => [Dihydrolipoyllysine-residue succinyltransferase] S-succinyldihydrolipoyllysine. 2-Oxoglutarate + Thiamin diphosphate <=> 3-Carboxy-1-hydroxypropyl-ThPP + CO2 (R00621, EC 1.2.4.2). Catalysed by 2-oxoglutarate dehydrogenase E1 component: SAR116_1834. Then: 3-Carboxy-1-hydroxypropyl-ThPP + Enzyme N6-(lipoyl)lysine <=> [Dihydrolipoyllysine-residue succinyltransferase] S-succinyldihydrolipoyllysine + Thiamin diphosphate (R03316, EC 1.2.4.2). Catalysed by 2-oxoglutarate dehydrogenase E1 component: SAR116_1834. Alternatively: 2-Oxoglutarate + Enzyme N6-(lipoyl)lysine <=> [Dihydrolipoyllysine-residue succinyltransferase] S-succinyldihydrolipoyllysine + CO2 (R01700, EC 1.2.4.2). Catalysed by 2-oxoglutarate dehydrogenase E1 component: SAR116_1834.
2. [Dihydrolipoyllysine-residue succinyltransferase] S-succinyldihydrolipoyllysine => Succinyl-CoA + Enzyme N6-(dihydrolipoyl)lysine. Succinyl-CoA + Enzyme N6-(dihydrolipoyl)lysine <=> CoA + [Dihydrolipoyllysine-residue succinyltransferase] S-succinyldihydrolipoyllysine (R02570, EC 2.3.1.61). Catalysed by 2-oxoglutarate dehydrogenase E2 component (dihydrolipoamide succinyltransferase): SAR116_1835.
3. Enzyme N6-(dihydrolipoyl)lysine <=> Enzyme N6-(lipoyl)lysine. Enzyme N6-(dihydrolipoyl)lysine + NAD+ <=> Enzyme N6-(lipoyl)lysine + NADH + H+ (R07618, EC 1.8.1.4). Catalysed by dihydrolipoyl dehydrogenase: SAR116_0208, SAR116_1836.
4. Succinyl-CoA <=> Succinate. ATP + Succinate + CoA <=> ADP + Orthophosphate + Succinyl-CoA (R00405, EC 6.2.1.5). Catalysed by succinyl-CoA synthetase alpha subunit: SAR116_1833; succinyl-CoA synthetase beta subunit: SAR116_1832.
5. Succinate <=> Fumarate. Quinone + Succinate <=> Hydroquinone + Fumarate (R02164, EC 1.3.5.1). Catalysed by succinate dehydrogenase flavoprotein subunit: SAR116_1828; succinate dehydrogenase iron-sulfur subunit: SAR116_1829.
6. Fumarate <=> (S)-Malate. (S)-Malate <=> Fumarate + H2O (R01082, EC 4.2.1.2). Catalysed by fumarate hydratase, class I: SAR116_0723.
7. (S)-Malate <=> Oxaloacetate. Reaction R00342 (SAR116_1831), as in step 6 of module M00012.

## Pentose phosphate pathway, non-oxidative phase, fructose-6P => ribose-5P (module M00007, complete in this genome)
1. D-Fructose 6-phosphate + D-Glyceraldehyde 3-phosphate <=> D-Erythrose 4-phosphate + D-Xylulose 5-phosphate (R01067, EC 2.2.1.1). Catalysed by transketolase: SAR116_2286.
2. D-Erythrose 4-phosphate + D-Fructose 6-phosphate <=> Sedoheptulose 7-phosphate + D-Glyceraldehyde 3-phosphate. Sedoheptulose 7-phosphate + D-Glyceraldehyde 3-phosphate <=> D-Erythrose 4-phosphate + D-Fructose 6-phosphate (R08575, EC 2.2.1.2). Catalysed by transaldolase: SAR116_1839.
3. Sedoheptulose 7-phosphate + D-Glyceraldehyde 3-phosphate <=> D-Ribose 5-phosphate + D-Xylulose 5-phosphate (R01641, EC 2.2.1.1). Catalysed by transketolase: SAR116_2286.
4. D-Xylulose 5-phosphate <=> D-Ribulose 5-phosphate. D-Ribulose 5-phosphate <=> D-Xylulose 5-phosphate (R01529, EC 5.1.3.1). Catalysed by ribulose-phosphate 3-epimerase: SAR116_2018.
5. D-Ribulose 5-phosphate <=> D-Ribose 5-phosphate. D-Ribose 5-phosphate <=> D-Ribulose 5-phosphate (R01056, EC 5.3.1.6). Catalysed by ribose 5-phosphate isomerase B: SAR116_0160.

## Coenzyme A biosynthesis, pantothenate => CoA (module M00120, complete in this genome)
1. Pantothenate <=> D-4'-Phosphopantothenate. ATP + Pantothenate <=> ADP + D-4'-Phosphopantothenate (R03018, EC 2.7.1.33). Catalysed by type III pantothenate kinase: SAR116_0156.
2. D-4'-Phosphopantothenate <=> (R)-4'-Phosphopantothenoyl-L-cysteine. CTP + D-4'-Phosphopantothenate + L-Cysteine <=> CMP + Diphosphate + (R)-4'-Phosphopantothenoyl-L-cysteine (R04231, EC 6.3.2.5). Catalysed by phosphopantothenoylcysteine decarboxylase / phosphopantothenate---cysteine ligase: SAR116_1565.
3. (R)-4'-Phosphopantothenoyl-L-cysteine <=> Pantetheine 4'-phosphate. (R)-4'-Phosphopantothenoyl-L-cysteine <=> Pantetheine 4'-phosphate + CO2 (R03269, EC 4.1.1.36). Catalysed by phosphopantothenoylcysteine decarboxylase / phosphopantothenate---cysteine ligase: SAR116_1565.
4. Pantetheine 4'-phosphate <=> Dephospho-CoA. ATP + Pantetheine 4'-phosphate <=> Diphosphate + Dephospho-CoA (R03035, EC 2.7.7.3). Catalysed by pantetheine-phosphate adenylyltransferase: SAR116_0398.
5. Dephospho-CoA <=> CoA. ATP + Dephospho-CoA <=> ADP + CoA (R00130, EC 2.7.1.24). Catalysed by dephospho-CoA kinase: SAR116_1637.

## Molybdenum cofactor biosynthesis, GTP => molybdenum cofactor (module M00880, complete in this genome)
1. GTP <=> (8S)-3',8-Cyclo-7,8-dihydroguanosine 5'-triphosphate. GTP + S-Adenosyl-L-methionine + Reduced acceptor <=> (8S)-3',8-Cyclo-7,8-dihydroguanosine 5'-triphosphate + 5'-Deoxyadenosine + L-Methionine + Acceptor (R09394, EC 4.1.99.22). Catalysed by GTP 3',8-cyclase: SAR116_2508.
2. (8S)-3',8-Cyclo-7,8-dihydroguanosine 5'-triphosphate <=> Precursor Z. (8S)-3',8-Cyclo-7,8-dihydroguanosine 5'-triphosphate + H2O <=> Precursor Z + Diphosphate (R11372, EC 4.6.1.17). Catalysed by cyclic pyranopterin monophosphate synthase: SAR116_0499.
3. Precursor Z <=> Molybdopterin. Precursor Z + 2 Thiocarboxy-[sulfur-carrier protein] <=> Molybdopterin + 2 Sulfur-carrier protein (R09395, EC 2.8.1.12). Catalysed by molybdopterin synthase catalytic subunit: SAR116_2511.
4. Molybdopterin <=> Adenylated molybdopterin. ATP + Molybdopterin <=> Diphosphate + Adenylated molybdopterin (R09726, EC 2.7.7.75). Catalysed by molybdopterin adenylyltransferase: SAR116_1665.
5. Adenylated molybdopterin <=> Molybdoenzyme molybdenum cofactor. Adenylated molybdopterin + Molybdate <=> Molybdoenzyme molybdenum cofactor + AMP + H2O (R09735, EC 2.10.1.1). Catalysed by molybdopterin molybdotransferase: SAR116_0500, SAR116_2510.

## Adenine ribonucleotide biosynthesis, IMP => ADP,ATP (module M00049, complete in this genome)
1. IMP <=> N6-(1,2-Dicarboxyethyl)-AMP. GTP + IMP + L-Aspartate <=> GDP + Orthophosphate + N6-(1,2-Dicarboxyethyl)-AMP (R01135, EC 6.3.4.4). Catalysed by adenylosuccinate synthase: SAR116_2308.
2. N6-(1,2-Dicarboxyethyl)-AMP <=> AMP. N6-(1,2-Dicarboxyethyl)-AMP <=> Fumarate + AMP (R01083, EC 4.3.2.2). Catalysed by adenylosuccinate lyase: SAR116_0667.
3. AMP <=> ADP. ATP + AMP <=> 2 ADP (R00127, EC 2.7.4.3). Catalysed by adenylate kinase: SAR116_2412.
4. ADP <=> ATP. ATP + NDP <=> ADP + Nucleoside triphosphate (R00331, EC 2.7.4.6). Catalysed by nucleoside-diphosphate kinase: SAR116_0628.

## C1-unit interconversion, prokaryotes (module M00140, complete in this genome)
1. Tetrahydrofolate <=> 5,10-Methylenetetrahydrofolate. 5,10-Methylenetetrahydrofolate + Glycine + H2O <=> Tetrahydrofolate + L-Serine (R00945, EC 2.1.2.1). Catalysed by glycine hydroxymethyltransferase: SAR116_0161.
2. 5,10-Methylenetetrahydrofolate <=> 5,10-Methenyltetrahydrofolate. 5,10-Methylenetetrahydrofolate + NADP+ <=> 5,10-Methenyltetrahydrofolate + NADPH (R01220, EC 1.5.1.5). Catalysed by methylenetetrahydrofolate dehydrogenase (NADP+) / methenyltetrahydrofolate cyclohydrolase: SAR116_1873, SAR116_2027.
3. 5,10-Methenyltetrahydrofolate <=> 10-Formyltetrahydrofolate. 5,10-Methenyltetrahydrofolate + H2O <=> 10-Formyltetrahydrofolate + H+ (R01655, EC 3.5.4.9). Catalysed by methylenetetrahydrofolate dehydrogenase (NADP+) / methenyltetrahydrofolate cyclohydrolase: SAR116_1873, SAR116_2027.
4. 10-Formyltetrahydrofolate <=> Tetrahydrofolate. Tetrahydrofolate + Formate + ATP <=> ADP + Orthophosphate + 10-Formyltetrahydrofolate (R00943, EC 6.3.4.3). Catalysed by formate--tetrahydrofolate ligase: SAR116_2113.

## Entner-Doudoroff pathway, glucose-6P => glyceraldehyde-3P + pyruvate (module M00008, complete in this genome)
1. beta-D-Glucose 6-phosphate <=> D-Glucono-1,5-lactone 6-phosphate. beta-D-Glucose 6-phosphate + NADP+ <=> D-Glucono-1,5-lactone 6-phosphate + NADPH + H+ (R02736, EC 1.1.1.363, 1.1.1.49). Catalysed by glucose-6-phosphate 1-dehydrogenase: SAR116_1986.
2. D-Glucono-1,5-lactone 6-phosphate <=> 6-Phospho-D-gluconate. D-Glucono-1,5-lactone 6-phosphate + H2O <=> 6-Phospho-D-gluconate (R02035, EC 3.1.1.31). Catalysed by 6-phosphogluconolactonase: SAR116_1987.
3. 6-Phospho-D-gluconate <=> 2-Dehydro-3-deoxy-6-phospho-D-gluconate. 6-Phospho-D-gluconate <=> 2-Dehydro-3-deoxy-6-phospho-D-gluconate + H2O (R02036, EC 4.2.1.12). Catalysed by phosphogluconate dehydratase: SAR116_1988.
4. 2-Dehydro-3-deoxy-6-phospho-D-gluconate <=> D-Glyceraldehyde 3-phosphate + Pyruvate. Reaction R05605 (SAR116_1989), as in step 5 of module M00061.

## Glycine cleavage system (module M00621, complete in this genome)
1. Glycine + Lipoylprotein <=> [Protein]-S8-aminomethyldihydrolipoyllysine + CO2 (R03425, EC 1.4.4.2). Catalysed by glycine cleavage system P protein (glycine dehydrogenase): SAR116_1346.
2. [Protein]-S8-aminomethyldihydrolipoyllysine + Tetrahydrofolate <=> Dihydrolipoylprotein + 5,10-Methylenetetrahydrofolate + Ammonia (R04125, EC 2.1.2.10). Catalysed by glycine cleavage system T protein (aminomethyltransferase): SAR116_0235, SAR116_1344.
3. Dihydrolipoylprotein <=> Lipoylprotein. Dihydrolipoylprotein + NAD+ <=> Lipoylprotein + NADH + H+ (R03815, EC 1.8.1.4). Catalysed by dihydrolipoyl dehydrogenase: SAR116_0208, SAR116_1836.
4. From the substrate of step 2: Glycine + Tetrahydrofolate <=> Ammonia + 5,10-Methylenetetrahydrofolate. Glycine + Tetrahydrofolate + NAD+ <=> 5,10-Methylenetetrahydrofolate + Ammonia + CO2 + NADH + H+ (R01221, EC 1.4.1.27). Catalysed by glycine cleavage system P protein (glycine dehydrogenase): SAR116_1346; dihydrolipoyl dehydrogenase: SAR116_0208, SAR116_1836; glycine cleavage system T protein (aminomethyltransferase): SAR116_0235, SAR116_1344; glycine cleavage system H protein: SAR116_1345.

## Galactose degradation, Leloir pathway, galactose => alpha-D-glucose-1P (module M00632, complete in this genome)
1. D-Galactose <=> alpha-D-Galactose (R10619, EC 5.1.3.3). Catalysed by aldose 1-epimerase: SAR116_0583.
2. alpha-D-Galactose <=> alpha-D-Galactose 1-phosphate. ATP + alpha-D-Galactose <=> ADP + alpha-D-Galactose 1-phosphate (R01092, EC 2.7.1.6). Catalysed by galactokinase: SAR116_1193.
3. alpha-D-Galactose 1-phosphate + UDP-glucose <=> UDP-alpha-D-galactose + D-Glucose 1-phosphate. UDP-glucose + alpha-D-Galactose 1-phosphate <=> D-Glucose 1-phosphate + UDP-alpha-D-galactose (R00955, EC 2.7.7.12). Catalysed by UDPglucose--hexose-1-phosphate uridylyltransferase: SAR116_1195.
4. UDP-alpha-D-galactose <=> UDP-glucose. UDP-glucose <=> UDP-alpha-D-galactose (R00291, EC 5.1.3.2). Catalysed by UDP-glucose 4-epimerase: SAR116_1575.

## Leucine biosynthesis, 2-oxoisovalerate => 2-oxoisocaproate (module M00432, complete in this genome)
1. 3-Methyl-2-oxobutanoic acid + Acetyl-CoA <=> alpha-Isopropylmalate. alpha-Isopropylmalate + CoA <=> Acetyl-CoA + 3-Methyl-2-oxobutanoic acid + H2O (R01213, EC 2.3.3.13). Catalysed by 2-isopropylmalate synthase: SAR116_0677, SAR116_1223.
2. alpha-Isopropylmalate => (2R,3S)-3-Isopropylmalate. alpha-Isopropylmalate <=> 2-Isopropylmaleate + H2O (R03968, EC 4.2.1.33). Catalysed by 3-isopropylmalate/(R)-2-methylmalate dehydratase large subunit: SAR116_1821; 3-isopropylmalate/(R)-2-methylmalate dehydratase small subunit: SAR116_1822. Then: (2R,3S)-3-Isopropylmalate <=> 2-Isopropylmaleate + H2O (R04001, EC 4.2.1.33). Catalysed by 3-isopropylmalate/(R)-2-methylmalate dehydratase large subunit: SAR116_1821; 3-isopropylmalate/(R)-2-methylmalate dehydratase small subunit: SAR116_1822.
3. (2R,3S)-3-Isopropylmalate <=> 4-Methyl-2-oxopentanoate. (2R,3S)-3-Isopropylmalate + NAD+ <=> (2S)-2-Isopropyl-3-oxosuccinate + NADH + H+ (R04426, EC 1.1.1.85). Catalysed by 3-isopropylmalate dehydrogenase: SAR116_1823. Then: 4-Methyl-2-oxopentanoate + CO2 <=> (2S)-2-Isopropyl-3-oxosuccinate (R01652). Non-enzymatic.

## Lipoic acid biosynthesis, plants and bacteria, octanoyl-ACP => dihydrolipoyl-E2/H (module M00881, complete in this genome)
1. Octanoyl-[acp] <=> [Lipoyl-carrier protein E2]-N6-octanoyl-L-lysine. Octanoyl-[acp] + Lipoyl-carrier protein E2 <=> [Lipoyl-carrier protein E2]-N6-octanoyl-L-lysine + Acyl-carrier protein (R12427, EC 2.3.1.181). Catalysed by lipoyl(octanoyl) transferase: SAR116_2422.
2. [Lipoyl-carrier protein E2]-N6-octanoyl-L-lysine <=> Enzyme N6-(dihydrolipoyl)lysine. [Lipoyl-carrier protein E2]-N6-octanoyl-L-lysine + [Fe-S] cluster scaffold protein carrying a [4Fe-4S]2+ cluster + 2 S-Adenosyl-L-methionine + 2 Reduced [2Fe-2S] ferredoxin + 8 H+ <=> Enzyme N6-(dihydrolipoyl)lysine + [Fe-S] cluster scaffold protein + 2 Hydrogen sulfide + 4 Fe2+ + 2 L-Methionine + 2 5'-Deoxyadenosine + 2 Oxidized [2Fe-2S] ferredoxin (R12423, EC 2.8.1.8). Catalysed by lipoyl synthase: SAR116_0209.
3. From the substrate of step 1: Octanoyl-[acp] <=> [Glycine cleavage system H]-N6-octanoyl-L-lysine. Octanoyl-[acp] + Glycine cleavage system H <=> [Glycine cleavage system H]-N6-octanoyl-L-lysine + Acyl-carrier protein (R12428, EC 2.3.1.181). Catalysed by lipoyl(octanoyl) transferase: SAR116_2422.
4. [Glycine cleavage system H]-N6-octanoyl-L-lysine <=> Dihydrolipoylprotein. [Glycine cleavage system H]-N6-octanoyl-L-lysine + [Fe-S] cluster scaffold protein carrying a [4Fe-4S]2+ cluster + 2 S-Adenosyl-L-methionine + 2 Reduced [2Fe-2S] ferredoxin + 8 H+ <=> Dihydrolipoylprotein + [Fe-S] cluster scaffold protein + 2 Hydrogen sulfide + 4 Fe2+ + 2 L-Methionine + 2 5'-Deoxyadenosine + 2 Oxidized [2Fe-2S] ferredoxin (R12424, EC 2.8.1.8). Catalysed by lipoyl synthase: SAR116_0209.

## GDP-DDmanHep biosynthesis, sedoheptulose-7P => GDP-DDmanHep (module M01028, complete in this genome)
1. Sedoheptulose 7-phosphate <=> D-glycero-alpha-D-manno-Heptose 7-phosphate (R09769, EC 5.3.1.28). Catalysed by D-sedoheptulose 7-phosphate isomerase: SAR116_1672.
2. D-glycero-alpha-D-manno-Heptose 7-phosphate <=> D-glycero-alpha-D-manno-Heptose 1,7-bisphosphate. D-glycero-alpha-D-manno-Heptose 7-phosphate + ATP <=> D-glycero-alpha-D-manno-Heptose 1,7-bisphosphate + ADP (R09770, EC 2.7.1.168). Catalysed by D-glycero-alpha-D-manno-heptose-7-phosphate kinase: SAR116_0985.
3. D-glycero-alpha-D-manno-Heptose 1,7-bisphosphate <=> D-glycero-alpha-D-manno-Heptose 1-phosphate. D-glycero-alpha-D-manno-Heptose 1,7-bisphosphate + H2O <=> D-glycero-alpha-D-manno-Heptose 1-phosphate + Orthophosphate (R09771, EC 3.1.3.83). Catalysed by D-glycero-D-manno-heptose 1,7-bisphosphate phosphatase: SAR116_1805.
4. D-glycero-alpha-D-manno-Heptose 1-phosphate <=> GDP-D-glycero-alpha-D-manno-heptose. D-glycero-alpha-D-manno-Heptose 1-phosphate + GTP <=> GDP-D-glycero-alpha-D-manno-heptose + Diphosphate (R09772, EC 2.7.7.71). Catalysed by D-glycero-alpha-D-manno-heptose 1-phosphate guanylyltransferase: SAR116_0975.

## Serine biosynthesis, glycerate-3P => serine (module M00020, complete in this genome)
1. 3-Phospho-D-glycerate <=> 3-Phosphonooxypyruvate. 3-Phospho-D-glycerate + NAD+ <=> 3-Phosphonooxypyruvate + NADH + H+ (R01513, EC 1.1.1.95). Catalysed by D-3-phosphoglycerate dehydrogenase / 2-oxoglutarate reductase: SAR116_1741, SAR116_2307.
2. 3-Phosphonooxypyruvate <=> O-Phospho-L-serine. O-Phospho-L-serine + 2-Oxoglutarate <=> 3-Phosphonooxypyruvate + L-Glutamate (R04173, EC 2.6.1.52). Catalysed by phosphoserine aminotransferase: SAR116_2306.
3. O-Phospho-L-serine <=> L-Serine. O-Phospho-L-serine + H2O <=> L-Serine + Orthophosphate (R00582, EC 3.1.3.3). Catalysed by phosphoserine phosphatase: SAR116_0715.

## Tyrosine biosynthesis, chorismate => arogenate => tyrosine (module M00040, complete in this genome)
1. Chorismate <=> Prephenate (R01715, EC 5.4.99.5). Catalysed by chorismate mutase / prephenate dehydratase: SAR116_1863.
2. Prephenate <=> L-Arogenate. Oxaloacetate + L-Arogenate <=> L-Aspartate + Prephenate (R01731, EC 2.6.1.57). Catalysed by aromatic-amino-acid transaminase: SAR116_0778.
3. L-Arogenate <=> L-Tyrosine. L-Arogenate + NAD+ <=> L-Tyrosine + CO2 + NADH + H+ (R00732, EC 1.3.1.43). Catalysed by cyclohexadieny/prephenate dehydrogenase: SAR116_1864.

## Proline biosynthesis, glutamate => proline (module M00015, complete in this genome)
1. L-Glutamate <=> L-Glutamyl 5-phosphate. ATP + L-Glutamate <=> ADP + L-Glutamyl 5-phosphate (R00239, EC 2.7.2.11). Catalysed by glutamate 5-kinase: SAR116_1853.
2. L-Glutamyl 5-phosphate <=> L-Glutamate 5-semialdehyde. L-Glutamate 5-semialdehyde + Orthophosphate + NADP+ <=> L-Glutamyl 5-phosphate + NADPH + H+ (R03313, EC 1.2.1.41). Catalysed by glutamate-5-semialdehyde dehydrogenase: SAR116_1852.
3. L-Glutamate 5-semialdehyde <=> (S)-1-Pyrroline-5-carboxylate. L-Glutamate 5-semialdehyde <=> (S)-1-Pyrroline-5-carboxylate + H2O (R03314). Non-enzymatic.
4. (S)-1-Pyrroline-5-carboxylate <=> L-Proline. L-Proline + NADP+ <=> (S)-1-Pyrroline-5-carboxylate + NADPH + H+ (R01251, EC 1.5.1.2). Catalysed by pyrroline-5-carboxylate reductase: SAR116_2200.

## Betaine biosynthesis, choline => betaine (module M00555, complete in this genome)
1. Choline <=> Betaine aldehyde. Choline + Acceptor <=> Betaine aldehyde + Reduced acceptor (R01025, EC 1.1.99.1). Catalysed by choline dehydrogenase: SAR116_2011.
2. Betaine aldehyde <=> Betaine. Betaine aldehyde + NAD+ + H2O <=> Betaine + NADH + 2 H+ (R02565, EC 1.2.1.8). Catalysed by betaine-aldehyde dehydrogenase: SAR116_1393. Alternatively: Betaine aldehyde + NADP+ + H2O <=> Betaine + NADPH + 2 H+ (R02566, EC 1.2.1.8). Catalysed by betaine-aldehyde dehydrogenase: SAR116_1393.

## Phosphatidylethanolamine (PE) biosynthesis, PA => PS => PE (module M00093, complete in this genome)
1. Phosphatidate <=> CDP-diacylglycerol. CTP + Phosphatidate <=> Diphosphate + CDP-diacylglycerol (R01799, EC 2.7.7.41). Catalysed by phosphatidate cytidylyltransferase: SAR116_0514.
2. CDP-diacylglycerol <=> Phosphatidylserine. CDP-diacylglycerol + L-Serine <=> CMP + Phosphatidylserine (R01800, EC 2.7.8.8). Catalysed by CDP-diacylglycerol---serine O-phosphatidyltransferase: SAR116_1156.
3. Phosphatidylserine <=> Phosphatidylethanolamine. Phosphatidylserine <=> Phosphatidylethanolamine + CO2 (R02055, EC 4.1.1.65). Catalysed by phosphatidylserine decarboxylase: SAR116_0093, SAR116_1157.

## Arginine biosynthesis, ornithine => arginine (module M00844, complete in this genome)
1. Carbamoyl phosphate + L-Ornithine <=> L-Citrulline. Carbamoyl phosphate + L-Ornithine <=> Orthophosphate + L-Citrulline (R01398, EC 2.1.3.3). Catalysed by ornithine carbamoyltransferase: SAR116_1883.
2. L-Citrulline + L-Aspartate <=> N-(L-Arginino)succinate. ATP + L-Citrulline + L-Aspartate <=> AMP + Diphosphate + N-(L-Arginino)succinate (R01954, EC 6.3.4.5). Catalysed by argininosuccinate synthase: SAR116_1420.
3. N-(L-Arginino)succinate <=> L-Arginine + Fumarate. N-(L-Arginino)succinate <=> Fumarate + L-Arginine (R01086, EC 4.3.2.1). Catalysed by argininosuccinate lyase: SAR116_1867.

## GDP-Man biosynthesis, Fru-6P => GDP-Man (module M01000, complete in this genome)
1. D-Fructose 6-phosphate <=> D-Mannose 6-phosphate. D-Mannose 6-phosphate <=> D-Fructose 6-phosphate (R00772, EC 5.3.1.8). Catalysed by mannose-1-phosphate guanylyltransferase / mannose-6-phosphate isomerase: SAR116_1966.
2. D-Mannose 6-phosphate <=> D-Mannose 1-phosphate (R01818, EC 5.4.2.8). Catalysed by phosphomannomutase: SAR116_1670.
3. D-Mannose 1-phosphate <=> GDP-mannose. GTP + D-Mannose 1-phosphate <=> Diphosphate + GDP-mannose (R00885, EC 2.7.7.13). Catalysed by mannose-1-phosphate guanylyltransferase / mannose-6-phosphate isomerase: SAR116_1966.

## Cysteine biosynthesis, serine => cysteine (module M00021, complete in this genome)
1. L-Serine <=> O-Acetyl-L-serine. L-Serine + Acetyl-CoA <=> O-Acetyl-L-serine + CoA (R00586, EC 2.3.1.30). Catalysed by serine O-acetyltransferase: SAR116_1024.
2. O-Acetyl-L-serine + Hydrogen sulfide <=> L-Cysteine. O-Acetyl-L-serine + Hydrogen sulfide <=> L-Cysteine + Acetate (R00897, EC 2.5.1.47). Catalysed by cysteine synthase: SAR116_0446.

## C10-C20 isoprenoid biosynthesis, bacteria (module M00364, complete in this genome)
1. Dimethylallyl diphosphate + Isopentenyl diphosphate <=> Geranyl diphosphate. Dimethylallyl diphosphate + Isopentenyl diphosphate <=> Diphosphate + Geranyl diphosphate (R01658, EC 2.5.1.1). Catalysed by farnesyl diphosphate synthase: SAR116_1066.
2. Geranyl diphosphate + Isopentenyl diphosphate <=> trans,trans-Farnesyl diphosphate. Geranyl diphosphate + Isopentenyl diphosphate <=> Diphosphate + trans,trans-Farnesyl diphosphate (R02003, EC 2.5.1.10). Catalysed by farnesyl diphosphate synthase: SAR116_1066.
3. trans,trans-Farnesyl diphosphate + Isopentenyl diphosphate <=> Geranylgeranyl diphosphate. Reaction R02061.

## Glutathione biosynthesis, glutamate => glutathione (module M00118, complete in this genome)
1. L-Glutamate <=> gamma-L-Glutamyl-L-cysteine. ATP + L-Glutamate + L-Cysteine <=> ADP + Orthophosphate + gamma-L-Glutamyl-L-cysteine (R00894, EC 6.3.2.2). Catalysed by glutamate---cysteine ligase: SAR116_1123.
2. gamma-L-Glutamyl-L-cysteine <=> Glutathione. ATP + gamma-L-Glutamyl-L-cysteine + Glycine <=> ADP + Orthophosphate + Glutathione (R00497, EC 6.3.2.3). Catalysed by glutathione synthase: SAR116_1628.

## CAM (Crassulacean acid metabolism), light (module M00169, complete in this genome)
1. (S)-Malate <=> Pyruvate + CO2. (S)-Malate + NADP+ <=> Pyruvate + CO2 + NADPH + H+ (R00216, EC 1.1.1.40). Catalysed by malate dehydrogenase (oxaloacetate-decarboxylating)(NADP+): SAR116_1600.
2. Pyruvate <=> Phosphoenolpyruvate. ATP + Pyruvate + Orthophosphate <=> AMP + Phosphoenolpyruvate + Diphosphate (R00206, EC 2.7.9.1). Catalysed by pyruvate, orthophosphate dikinase: SAR116_2277.

## Proline degradation, proline => glutamate (module M00970, complete in this genome)
1. L-Proline <=> (S)-1-Pyrroline-5-carboxylate. L-Proline + Quinone <=> (S)-1-Pyrroline-5-carboxylate + Hydroquinone (R01253, EC 1.5.5.2). Catalysed by RHH-type transcriptional regulator, proline utilization regulon repressor / proline dehydrogenase / delta 1-pyrroline-5-carboxylate dehydrogenase: SAR116_0963.
2. (S)-1-Pyrroline-5-carboxylate <=> L-Glutamate 5-semialdehyde. L-Glutamate 5-semialdehyde <=> (S)-1-Pyrroline-5-carboxylate + H2O (R03314). Non-enzymatic.
3. L-Glutamate 5-semialdehyde <=> L-Glutamate. L-Glutamate 5-semialdehyde + NADP+ + H2O <=> L-Glutamate + NADPH + H+ (R13148, EC 1.2.1.88). Catalysed by RHH-type transcriptional regulator, proline utilization regulon repressor / proline dehydrogenase / delta 1-pyrroline-5-carboxylate dehydrogenase: SAR116_0963.

## GDP-L-Fuc biosynthesis, GDP-Man => GDP-L-Fuc (module M01016, complete in this genome)
1. GDP-mannose <=> GDP-4-dehydro-6-deoxy-D-mannose. GDP-mannose <=> GDP-4-dehydro-6-deoxy-D-mannose + H2O (R00888, EC 4.2.1.47). Catalysed by GDPmannose 4,6-dehydratase: SAR116_1961.
2. GDP-4-dehydro-6-deoxy-D-mannose <=> GDP-L-fucose. GDP-L-fucose + NADP+ <=> GDP-4-dehydro-6-deoxy-D-mannose + NADPH + H+ (R05692, EC 1.1.1.271). Catalysed by GDP-L-fucose synthase: SAR116_0989, SAR116_1960.

## UDP-GlcA/GalA biosynthesis, UDP-Glc => UDP-GlcA => UDP-GalA (module M00999, complete in this genome)
1. UDP-glucose <=> UDP-glucuronate. UDP-glucose + H2O + 2 NAD+ <=> UDP-glucuronate + 2 NADH + 2 H+ (R00286, EC 1.1.1.22). Catalysed by UDPglucose 6-dehydrogenase: SAR116_1673.
2. UDP-glucuronate <=> UDP-D-galacturonate (R01385, EC 5.1.3.6). Catalysed by UDP-glucuronate 4-epimerase: SAR116_1941.

## beta-Oxidation (module M00087, partly present)
1. Palmitoyl-CoA <=> trans-Hexadec-2-enoyl-CoA. Palmitoyl-CoA + FAD <=> trans-Hexadec-2-enoyl-CoA + FADH2 (R01279, EC 1.3.8.7). Catalysed by acyl-CoA dehydrogenase: SAR116_0877, SAR116_0922.
2. trans-Hexadec-2-enoyl-CoA <=> (S)-3-Hydroxyhexadecanoyl-CoA. (S)-3-Hydroxyhexadecanoyl-CoA <=> trans-Hexadec-2-enoyl-CoA + H2O (R04738, EC 4.2.1.17). Catalysed by 3-hydroxyacyl-CoA dehydrogenase / enoyl-CoA hydratase / 3-hydroxybutyryl-CoA epimerase: SAR116_0556.
3. (S)-3-Hydroxyhexadecanoyl-CoA <=> 3-Oxopalmitoyl-CoA. (S)-3-Hydroxyhexadecanoyl-CoA + NAD+ <=> 3-Oxopalmitoyl-CoA + NADH + H+ (R04737, EC 1.1.1.35). Catalysed by 3-hydroxyacyl-CoA dehydrogenase / enoyl-CoA hydratase / 3-hydroxybutyryl-CoA epimerase: SAR116_0556.
4. 3-Oxopalmitoyl-CoA <=> Tetradecanoyl-CoA + Acetyl-CoA. Reaction R03991.
5. Tetradecanoyl-CoA <=> trans-Tetradec-2-enoyl-CoA. Tetradecanoyl-CoA + FAD <=> trans-Tetradec-2-enoyl-CoA + FADH2 (R03990, EC 1.3.8.7). Catalysed by acyl-CoA dehydrogenase: SAR116_0877, SAR116_0922.
6. trans-Tetradec-2-enoyl-CoA <=> (S)-3-Hydroxytetradecanoyl-CoA. (S)-3-Hydroxytetradecanoyl-CoA <=> trans-Tetradec-2-enoyl-CoA + H2O (R04740, EC 4.2.1.17). Catalysed by 3-hydroxyacyl-CoA dehydrogenase / enoyl-CoA hydratase / 3-hydroxybutyryl-CoA epimerase: SAR116_0556.
